One subsystem of Generated by homology with MetaCyc database (JunGeng/Microbiota-D3), a genome-scale metabolic model of Streptococcus anginosus C238: 6 reactions and 8 genes.

1. acetyl-CoA C-acetyltransferase;acetoacetyl-CoA thiolase;acetyl-CoA acetyltransferase;acetoacetyl-CoA beta-ketothiolase, EC 2.3.1.9
   2 acetyl-CoA ⇌ acetoacetyl-CoA + CoA  (system)
   Genes: WP_003036837.1 or WP_020999438.1
   Rhea 21039; KEGG R00238

2. (S)-3-hydroxybutyryl-CoA dehydrogenase;hydroxybutyryl-coA dehydrogenase;(S)-3-hydroxybutanoyl-CoA dehydrogeanse, EC 1.1.1.35
   NAD+ + (S)-3-hydroxybutanoyl-CoA ⇌ acetoacetyl-CoA + NADH + H+  (system)
   Genes: WP_041791138.1
   Rhea 30802; KEGG R01975

3. malonic semialdehyde reductase;malonate semialdehyde reductase;3-hydroxypropionate:NADP+ oxidoreductase, EC 1.1.1.298
   3-oxopropanoate + NADPH + H+ → 3-hydroxypropanoate + NADP+  (system)
   Genes: WP_003038578.1
   Rhea 26440; KEGG R09289

4. crotonyl-CoA hydratase;(S)-3-hydroxybutanoyl-CoA hydratase;crotonase;(S)-3-hydroxybutanoyl-CoA hydro-lyase (crotonoyl-CoA-forming);3-hydroxybutyryl-CoA dehydratase, EC 4.2.1.150
   (S)-3-hydroxybutanoyl-CoA ⇌ crotonyl-CoA + H2O  (system)
   Genes: WP_003034460.1
   Rhea 26561; KEGG R03026

5. acetyl-CoA carboxyltransferase;acetyl-CoA carboxylase;acetyl-CoA carboxytransferase;acetyl/propionyl-coa carboxylase alpha chain;Biotin carboxylase;acetyl CoA carboxytransferase, EC 2.1.3.15
   acetyl-CoA + a [BCCP dimer]-N6-carboxybiotinyl-L-lysine → malonyl-CoA + a [BCCP dimer]-N6-biotinyl-L-lysine  (system)
   Genes: WP_003033804.1 or WP_003033814.1

6. biotin carboxylase;Biotin carboxylase, EC 6.3.4.14
   ATP + hydrogencarbonate + a [BCCP dimer]-N6-biotinyl-L-lysine → ADP + H+ + phosphate + a [BCCP dimer]-N6-carboxybiotinyl-L-lysine  (system)
   Genes: WP_020999463.1
   Rhea 13502; KEGG R04385

Subsystem: 3-hydroxypropanoate/4-hydroxybutanate cycle